One subsystem of Core_model_1_0_0_alpha (Subasree514/Flux_Simulations), a genome-scale metabolic model of an organism or community that the file does not name: 6 reactions.

1. ORNCARBAMTRANSFER-RXN:Ornithine carbamoyltransferase, EC 2.1.3.3
   L-ORNITHINE + CARBAMOYL-P ⇌ H+ + Pi + L-CITRULLINE  (plastid)

2. ORNITHINE-GLU-AMINOTRANSFORASE-RXN:Ornithine--oxo-acid aminotransferase, EC 2.6.1.13
   2-KETOGLUTARATE + L-ORNITHINE ⇌ L GLUTAMATE GAMMA SEMIALDEHYDE + L-Glutamate  (mitochondrion)

3. SPONTPRO-RXN:NIL
   L GLUTAMATE GAMMA SEMIALDEHYDE ⇌ H+ + L-DELTA-PYRROLINE_5-CARBOXYLATE + H2O  (mitochondrion)

4. SPONTPRO-RXN:NIL
   L-GLUTAMATE-GAMMA-SEMIALDEHYDE_c ⇌ L-DELTA1-PYRROLINE-5-CARBOXYLATE_c + H2O  (cytoplasm)

5. PYRROLINECARBREDUCT-RXN:Pyrroline-5-carboxylate reductase, EC 1.5.1.2
   H+ + NADPH + L-DELTA1-PYRROLINE-5-CARBOXYLATE_c → NADP + L-Proline  (cytoplasm)

6. PYRROLINECARBREDUCT-RXN:Pyrroline-5-carboxylate reductase, EC 1.5.1.2
   H+ + NADH + L-DELTA1-PYRROLINE-5-CARBOXYLATE_c → NAD + L-Proline  (cytoplasm)

Subsystem: L-proline biosynthesis II (from arginine)